Selenocompound metabolism in Gardnerella vaginalis
Subsystem of 2702.478 (emmamglass/bacterialvaginosis_interactions), a genome-scale metabolic model of Gardnerella vaginalis. It holds 4 reactions and 12 genes.
The model file names no subsystems; reactions are grouped by the subsystem or pathway that their identifiers have in BiGG, VMH, KEGG or MetaCyc, so a group may be only a fragment of its pathway.
The model names genes by KEGG entries, such as azt:TSH58p_03810. These are probably homologs, not this organism's own genes.

reaction | equation | compartment | EC | gene rule | PMID
rxn23129_c: ATP:selenate adenylyltransferase | Selenate + ATP <-> PPi + Adenylylselenate | cytosol | 2.7.7.4 | azt:TSH58p_03810 or pmob:HG718_01310 or abq:ABAZ39_06030 or bbt:BBta_6984 or gak:X907_0578 or bsym:CIT39_26695 | -
rxn16206_c: 5-methyltetrahydropteroyltri-L-glutamate:L-selenohomocysteine Se-methyltransferase | 5-Methyltetrahydropteroyltri-L-glutamate + Selenohomocysteine <-> Tetrahydropteroyltri-L-glutamate + Selenomethionine | cytosol | 2.1.1.13, 2.1.1.14 | daa:AKL17_2636 or gvh:HMPREF9231_0819 | -
rxn32752_c: Hydrogen selenide:NADP+ oxidoreductase | Selenite + 3 NADPH + 4 H+ <-> Selenide + 3 H2O + 3 NADP | cytosol | 1.8.1.-, 1.8.1.9 | tsm:ASU32_13775 or cmr:Cycma_1744 or tvo:TVG1183005 or gvg:HMPREF0421_20118 | -
rxn16213_c: methaneselenol:NADP+ oxidoreductase | Methylselenic acid + 2 NADPH + 3 H+ <-> Methaneselenol + 2 H2O + 2 NADP | cytosol | 1.8.1.9 | tsm:ASU32_13775 or cmr:Cycma_1744 or tvo:TVG1183005 or gvg:HMPREF0421_20118 | -

Genes: azt:TSH58p_03810, pmob:HG718_01310, abq:ABAZ39_06030, bbt:BBta_6984, gak:X907_0578, bsym:CIT39_26695, daa:AKL17_2636, gvh:HMPREF9231_0819, tsm:ASU32_13775, cmr:Cycma_1744, tvo:TVG1183005, gvg:HMPREF0421_20118